Degradation of aromatic compounds - Chelonia mydas (green sea turtle)
KEGG pathway cmy01220
Organism: Chelonia mydas (green sea turtle) (Eukaryotes > Animals > Reptiles > Testudines)
The steps and any description are KEGG's general ones. This genome's genes are matched to them by orthology.
Class: Pathway map

[Reactions]
  epsilon-Caprolactone => 6-Hydroxyhexanoic acid. epsilon-Caprolactone + H2O <=> 6-Hydroxyhexanoic acid (R03751, EC 3.1.1.17). Catalysed by gluconolactonase: RGN (102936132), 102939869.
  6-Hydroxyhexanoic acid => Adipate semialdehyde. 6-Hydroxyhexanoic acid + NADP+ <=> Adipate semialdehyde + NADPH + H+ (R05231, EC 1.1.1.2). Catalysed by alcohol dehydrogenase (NADP+): AKR1A1 (102932885).
  1-Hydroxymethylnaphthalene => 1-Naphthaldehyde. 1-Hydroxymethylnaphthalene + NAD+ <=> 1-Naphthaldehyde + NADH + H+ (R06917, EC 1.1.1.1). Catalysed by S-(hydroxymethyl)glutathione dehydrogenase / alcohol dehydrogenase: 102946787.
  (2-Naphthyl)methanol => 2-Naphthaldehyde. (2-Naphthyl)methanol + NAD+ <=> 2-Naphthaldehyde + NADH + H+ (R06927, EC 1.1.1.1). Catalysed by S-(hydroxymethyl)glutathione dehydrogenase / alcohol dehydrogenase: 102946787.
